Biosynthesis of cofactors - Streptomyces carpaticus SCPM-O-B-9993
KEGG pathway scaf01240
Organism: Streptomyces carpaticus SCPM-O-B-9993 (Prokaryotes > Bacteria > Actinomycetota > Kitasatosporales)
The steps and any description are KEGG's general ones. This genome's genes are matched to them by orthology.
Only part of this genome's gene assignments is listed here.
Class: Pathway map

Reactions:
- Uroporphyrinogen III => Precorrin 2. 2 S-Adenosyl-L-methionine + Uroporphyrinogen III <=> 2 S-Adenosyl-L-homocysteine + Precorrin 2 (R03194, EC 2.1.1.107). Catalysed by uroporphyrin-III C-methyltransferase / precorrin-2 dehydrogenase / sirohydrochlorin ferrochelatase: cobA (N0X72_03185).
- Precorrin 2 => Sirohydrochlorin. Precorrin 2 + NAD+ <=> Sirohydrochlorin + NADH + H+ (R03947, EC 1.3.1.76). Catalysed by uroporphyrin-III C-methyltransferase / precorrin-2 dehydrogenase / sirohydrochlorin ferrochelatase: cobA.
- L-Glutamate => L-Glutamyl-tRNA(Glu). tRNA(Glu) + L-Glutamate + ATP <=> L-Glutamyl-tRNA(Glu) + Diphosphate + AMP (R05578, EC 6.1.1.17). Catalysed by glutamyl-tRNA synthetase: gltX (N0X72_22385).
- Nicotinate D-ribonucleotide => Deamino-NAD+. ATP + Nicotinate D-ribonucleotide <=> Diphosphate + Deamino-NAD+ (R03005, EC 2.7.7.18). Catalysed by nicotinate-nucleotide adenylyltransferase: nadD (N0X72_08860).
- Sirohydrochlorin => Siroheme. Siroheme + 2 H+ <=> Fe2+ + Sirohydrochlorin (R02864, EC 4.99.1.4). Catalysed by uroporphyrin-III C-methyltransferase / precorrin-2 dehydrogenase / sirohydrochlorin ferrochelatase: cobA.
- 6-(Hydroxymethyl)-7,8-dihydropterin => Dihydropteroate. 6-(Hydroxymethyl)-7,8-dihydropterin + 4-Aminobenzoate <=> Dihydropteroate + H2O (R03066, EC 2.5.1.15). Catalysed by dihydropteroate synthase: folP (N0X72_12945).
- 6-Hydroxymethyl-7,8-dihydropterin diphosphate => Dihydropteroate. 6-Hydroxymethyl-7,8-dihydropterin diphosphate + 4-Aminobenzoate <=> Diphosphate + Dihydropteroate (R03067, EC 2.5.1.15). Catalysed by dihydropteroate synthase: folP.
- 2-Oxo-3-hydroxy-4-phosphobutanoate <=> O-Phospho-4-hydroxy-L-threonine. O-Phospho-4-hydroxy-L-threonine + 2-Oxoglutarate <=> 2-Oxo-3-hydroxy-4-phosphobutanoate + L-Glutamate (R05085, EC 2.6.1.52). Catalysed by phosphoserine aminotransferase: serC (N0X72_17325).
- L-Glutamine => Carbamoyl phosphate. 2 ATP + L-Glutamine + HCO3- + H2O <=> 2 ADP + Orthophosphate + L-Glutamate + Carbamoyl phosphate (R00575, EC 6.3.5.5). Catalysed by carbamoyl-phosphate synthase large subunit: carB (N0X72_02865); carbamoyl-phosphate synthase small subunit: carA (N0X72_02870).
- Carbamoyl phosphate => N-Carbamoyl-L-aspartate. Carbamoyl phosphate + L-Aspartate <=> Orthophosphate + N-Carbamoyl-L-aspartate (R01397, EC 2.1.3.2). Catalysed by aspartate carbamoyltransferase catalytic subunit: N0X72_02885.
- Orotate + 5-Phospho-alpha-D-ribose 1-diphosphate => Orotidine 5'-phosphate. Orotidine 5'-phosphate + Diphosphate <=> Orotate + 5-Phospho-alpha-D-ribose 1-diphosphate (R01870, EC 2.4.2.10). Catalysed by orotate phosphoribosyltransferase: pyrE (N0X72_15685).
- (2S)-Lactyl-2-diphospho-5'-guanosine + 7,8-Didemethyl-8-hydroxy-5-deazariboflavin => Coenzyme F420-0. 7,8-Didemethyl-8-hydroxy-5-deazariboflavin + (2S)-Lactyl-2-diphospho-5'-guanosine <=> Coenzyme F420-0 + GMP (R09398, EC 2.7.8.28). Catalysed by LPPG:FO 2-phospho-L-lactate transferase: cofD (N0X72_10215).
- Dehypoxanthine futalosine => Cyclic dehypoxanthine futalosine. Dehypoxanthine futalosine + S-Adenosyl-L-methionine <=> Cyclic dehypoxanthine futalosine + 5'-Deoxyadenosine + L-Methionine (R08588, EC 1.21.98.1). Catalysed by cyclic dehypoxanthinyl futalosine synthase: mqnC (N0X72_12475).
- Iminoaspartate => Quinolinate. Quinolinate + 2 H2O + Orthophosphate <=> Iminoaspartate + Glycerone phosphate (R04292, EC 2.5.1.72). Catalysed by quinolinate synthase: nadA (N0X72_06725).
- GTP => (8S)-3',8-Cyclo-7,8-dihydroguanosine 5'-triphosphate. GTP + S-Adenosyl-L-methionine + Reduced acceptor <=> (8S)-3',8-Cyclo-7,8-dihydroguanosine 5'-triphosphate + 5'-Deoxyadenosine + L-Methionine + Acceptor (R09394, EC 4.1.99.22). Catalysed by GTP 3',8-cyclase: moaA (N0X72_05155).
- (8S)-3',8-Cyclo-7,8-dihydroguanosine 5'-triphosphate => Precursor Z. (8S)-3',8-Cyclo-7,8-dihydroguanosine 5'-triphosphate + H2O <=> Precursor Z + Diphosphate (R11372, EC 4.6.1.17). Catalysed by cyclic pyranopterin monophosphate synthase: moaC (N0X72_11155).
- N6-(1,2-Dicarboxyethyl)-AMP => AMP. N6-(1,2-Dicarboxyethyl)-AMP <=> Fumarate + AMP (R01083, EC 4.3.2.2). Catalysed by adenylosuccinate lyase: purB (N0X72_02330).
- L-Glutamate => gamma-L-Glutamyl-L-cysteine. ATP + L-Glutamate + L-Cysteine <=> ADP + Orthophosphate + gamma-L-Glutamyl-L-cysteine (R00894, EC 6.3.2.2). Catalysed by glutamate---cysteine ligase: egtA (N0X72_21030).
- D-Ribose 5-phosphate + D-Glyceraldehyde 3-phosphate + L-Glutamine => Pyridoxal phosphate. D-Ribose 5-phosphate + D-Glyceraldehyde 3-phosphate + L-Glutamine <=> Pyridoxal phosphate + L-Glutamate + 3 H2O + Orthophosphate (R10089, EC 4.3.3.6). Catalysed by pyridoxal 5'-phosphate synthase pdxS subunit: pdxS (N0X72_03060).
- Enzyme N6-(dihydrolipoyl)lysine <=> Enzyme N6-(lipoyl)lysine. Enzyme N6-(dihydrolipoyl)lysine + NAD+ <=> Enzyme N6-(lipoyl)lysine + NADH + H+ (R07618, EC 1.8.1.4). Catalysed by dihydrolipoyl dehydrogenase: lpdA (N0X72_06800), lpdA (N0X72_13090).
- L-Methionine => S-Adenosyl-L-methionine. Orthophosphate + Diphosphate + S-Adenosyl-L-methionine <=> ATP + L-Methionine + H2O (R00177, EC 2.5.1.6). Catalysed by S-adenosylmethionine synthetase: metK (N0X72_02830).

Other genes on the map:
- folK (N0X72_12955): 2-amino-4-hydroxy-6-hydroxymethyldihydropteridine diphosphokinase [K00950; EC 2.7.6.3]
